Gut microbiome atlas model msp_0031: Pentose and glucuronate interconversions
Organism: Bacteroides stercoris (metagenomic species pangenome msp_0031)
23 reactions.
The model file names no subsystems; reactions are grouped by the subsystem or pathway that their identifiers have in BiGG, VMH, KEGG or MetaCyc, so a group may be only a fragment of its pathway.

- UTP + Glucose-1-phosphate <=> PPi + UDP-glucose in the cytosol. UTP:alpha-D-glucose-1-phosphate uridylyltransferase (EC 2.7.7.9), no gene assigned.
- H2O + 2 NAD + UDP-glucose => 2 NADH + 3 H+ + UDPglucuronate in the cytosol. UDPglucose:NAD+ oxidoreductase (EC 1.1.1.22), no gene assigned.
- NADP + Xylose <=> NADPH + H+ + D-Xylonolactone in the cytosol. D-xylose:NADP+ 1-oxidoreductase (EC 1.1.1.179), no gene assigned.
- Xylose <=> D-Lyxulose in the cytosol. D-Xylose ketol-isomerase (EC 5.3.1.5), no gene assigned.
- ATP + D-Lyxulose => ADP + D-Xylulose5-phosphate in the cytosol. ATP:D-xylulose 5-phosphotransferase (EC 2.7.1.17), no gene assigned.
- L-ribulose-5-phosphate <=> D-Xylulose5-phosphate in the cytosol. L-ribulose-5-phosphate 4-epimerase (EC 5.1.3.4), no gene assigned.
- D-Lyxulose <=> D-Lyxose in the cytosol. D-Lyxose ketol-isomerase (EC 5.3.1.15), no gene assigned.
- ATP + D-Ribulose => ADP + D-Ribulose5-phosphate in the cytosol. ATP:D-ribulose 5-phosphotransferase (EC 2.7.1.16, 2.7.1.47), no gene assigned.
- D-Altronate => H2O + 2-keto-3-deoxygluconate in the cytosol. D-Altronate hydro-lyase (EC 4.2.1.7), no gene assigned.
- L-Arabinose <=> L-Ribulose in the cytosol. L-Arabinose ketol-isomerase (EC 5.3.1.4), no gene assigned.
- ATP + L-Ribulose => ADP + L-ribulose-5-phosphate in the cytosol. ATP:L-ribulose 5-phosphotransferase (EC 2.7.1.16), no gene assigned.
- L-ribulose-5-phosphate <=> L-Xylulose 5-phosphate in the cytosol. L-ribulose-5-phosphate 3-epimerase (EC 5.1.3.22, 5.-.-.-), no gene assigned.
- ATP + L-Lyxulose <=> ADP + L-Xylulose 1-phosphate in the cytosol. ATP:L-rhamnulose 1-phosphotransferase (EC 2.7.1.5), no gene assigned.
- L-Xylulose 1-phosphate => Glycerone-phosphate + Glycolaldehyde in the cytosol. L-Xylulose 1-phosphate lactaldehyde-lyase (EC 4.1.2.19), no gene assigned.
- NAD + D-Altronate <=> NADH + H+ + D-Tagaturonate in the cytosol. D-Altronate:NAD+ 3-oxidoreductase (EC 1.1.1.58), no gene assigned.
- D-Galacturonate <=> D-Tagaturonate in the cytosol. D-Galacturonate ketol-isomerase (EC 5.3.1.12), no gene assigned.
- 4-(4-Deoxy-alpha-D-gluc-4-enuronosyl)-D-galacturonate => 2 5-Dehydro-4-deoxy-D-glucuronate in the cytosol. 4-(4-Deoxy-alpha-D-gluc-4-enuronosyl)-D-galacturonate lyase (EC 4.2.2.6), no gene assigned.
- 5-Dehydro-4-deoxy-D-glucuronate <=> 2,5-Diketo-3-deoxy-D-gluconate in the cytosol. 5-Dehydro-4-deoxy-D-glucuronate ketol-isomerase (EC 5.3.1.17), no gene assigned.
- NADH + H+ + 2,5-Diketo-3-deoxy-D-gluconate => NAD + 2-keto-3-deoxygluconate in the cytosol. 2-Dehydro-3-deoxy-D-gluconate:NAD+ 5-oxidoreductase (EC 1.1.1.125, 1.1.1.127), no gene assigned.
- D-Mannonate => H2O + 2-keto-3-deoxygluconate in the cytosol. D-mannonate hydro-lyase (EC 4.2.1.8), no gene assigned.
- H2O + Digalacturonate => 2 D-Galacturonate in the cytosol. rxn05122 (EC 3.2.1.67), no gene assigned.
- H2O + Glucuronide => Alcohol + Glucuronate in the cytosol. beta-D-Glucuronoside glucuronosohydrolase (EC 3.2.1.31), no gene assigned.
- Glucuronate <=> D-Fructuronate in the cytosol. D-Glucuronate ketol-isomerase (EC 5.3.1.12), no gene assigned.